Nicotinate and nicotinamide metabolism in an organism or community that the file does not name
Subsystem of BPE_RA12 (Devlin-Moyer/macaw), a genome-scale metabolic model of an organism or community that the file does not name. It holds 19 reactions and 19 genes.

1. NAD+ phosphohydrolase, EC 3.6.1.9, 3.6.1.22
   H2O + NAD+ <-> AMP + Nicotinamide D-ribonucleotide  (system)
   Genes: BP3711

2. ATP:nicotinamide-nucleotide adenylyltransferase, EC 2.7.7.1, 2.7.7.18
   ATP + Nicotinamide D-ribonucleotide <-> NAD+ + Diphosphate  (system)
   Genes: BP2311

3. nicotinamide-D-ribonucleotide amidohydrolase, EC 3.5.1.42
   H2O + Nicotinamide D-ribonucleotide -> Ammonia + Nicotinate D-ribonucleotide  (system)
   Genes: BP3489

4. 5-phospho-alpha-D-ribose 1-diphosphate:nicotinate ligase (ADP, diphosphate-forming), EC 6.3.4.21
   ADP + Orthophosphate + Diphosphate + Nicotinate D-ribonucleotide <-> H2O + ATP + H+ + 5-Phospho-alpha-D-ribose 1-diphosphate + Nicotinate  (system)
   Genes: BP3583

5. Nicotinate-nucleotide:pyrophosphate phosphoribosyltransferase (carboxylating), EC 2.4.2.19
   CO2 + Diphosphate + Nicotinate D-ribonucleotide <-> 5-Phospho-alpha-D-ribose 1-diphosphate + Quinolinate  (system)
   Genes: BP3725

6. Nicotinamide amidohydrolase, EC 3.5.1.19
   H2O + Nicotinamide <-> Ammonia + Nicotinate  (system)
   Genes: BP3506

7. nicotinate:cytochrome 6-oxidoreductase (hydroxylating), EC 1.17.2.1
   H2O + Nicotinate + 2 Ferricytochrome <-> 2 H+ + 2 Ferrocytochrome + 6-Hydroxynicotinate  (system)
   Genes: BP1953

8. 6-hydroxynicotinate,NADH:oxygen oxidoreductase (3-hydroxylating, decarboxylating), EC 1.14.13.114
   NADH + Oxygen + H+ + 6-Hydroxynicotinate <-> H2O + NAD+ + CO2 + 2,5-Dihydroxypyridine  (system)
   Genes: BP1954

9. 2,5-dihydroxypyridine:oxygen 5,6-oxidoreductase, EC 1.13.11.9
   Oxygen + 2,5-Dihydroxypyridine <-> N-Formylmaleamic acid  (system)
   Genes: BP0581 or BP1957

10. Deamino-NAD+ nucleotidohydrolase, EC 3.6.1.9, 3.6.1.22
   H2O + Deamino-NAD+ <-> AMP + Nicotinate D-ribonucleotide  (system)
   Genes: BP3711

11. ATP:nicotinamide-nucleotide adenylyltransferase, EC 2.7.7.1, 2.7.7.18
   ATP + Nicotinate D-ribonucleotide <-> Diphosphate + Deamino-NAD+  (system)
   Genes: BP2311

12. Deamido-NAD+:L-glutamine amido-ligase (AMP-forming), EC 6.3.5.1
   H2O + ATP + L-Glutamine + Deamino-NAD+ <-> NAD+ + Diphosphate + AMP + L-Glutamate  (system)
   Genes: BP2700

13. nicotinate D-ribonucleotide phosphohydrolase, EC 3.1.3.5, 3.1.3.-
   H2O + Nicotinate D-ribonucleotide -> Orthophosphate + Nicotinate D-ribonucleoside  (system)
   Genes: BP0294 or BP1719

14. nicotinamide ribonucleotide phosphohydrolase, EC 3.1.3.5, 3.1.3.-
   H2O + Nicotinamide D-ribonucleotide -> Orthophosphate + Nicotinamide-beta-riboside  (system)
   Genes: BP0294 or BP1719

15. ATP:NAD+ 2'-phosphotransferase, EC 2.7.1.23
   ATP + NAD+ <-> NADP+ + ADP  (system)
   Genes: BP2505

16. NADPH:NAD+ oxidoreductase, EC 1.6.1.1, 1.6.1.2, 1.6.1.3
   NAD+ + NADPH <-> NADH + NADP+  (system)
   Genes: BP2897

17. maleamate amidohydrolase, EC 3.5.1.107
   Ammonia + Maleic acid <-> H2O + Maleamate  (system)
   Genes: BP0582 or BP1958

18. L-aspartate:NADP+ oxidoreductase (deaminating), EC 1.4.1.21
   NADP+ + L-Aspartate <-> NADPH + H+ + Iminoaspartate  (system)
   Genes: BP0567 or BP1922

19. L-aspartate:NAD+ oxidoreductase (deaminating), EC 1.4.1.21
   NAD+ + L-Aspartate <-> NADH + H+ + Iminoaspartate  (system)
   Genes: BP0567 or BP1922

Genes: BP3711, BP2505, BP2897, BP2311, BP2700, BP3506, BP3583, BP3489, BP0294, BP1719, BP3725, BP0582, BP1958, BP0567, BP1922, BP1954, BP0581, BP1957, BP1953